sucrose degradation II (sucrose synthase) in an organism or community that the file does not name
Subsystem of output_orthofinder_from_HS (PaulineGHG/aucomana), a genome-scale metabolic model of an organism or community that the file does not name. It holds 3 reactions and 3 genes.

reaction | equation | compartment | EC | gene rule | PMID
UTP-glucose-1-phosphate uridylyltransferase | α-D-glucopyranose 1-phosphate + H+ + UTP ⇌ UDP-α-D-glucose + diphosphate | cytosol | - | ECIAI1_1256 | -
phosphoglucomutase, alpha-D-glucose phosphate-specific | α-D-glucopyranose 1-phosphate ⇌ D-glucopyranose 6-phosphate | cytosol | - | ECIAI1_0667 | -
glucose-6-phosphate isomerase | D-glucopyranose 6-phosphate ⇌ β-D-fructofuranose 6-phosphate | cytosol | - | ECIAI1_4250 | -

Genes: ECIAI1_1256, ECIAI1_4250, ECIAI1_0667